Pathway: Sulfur relay system - Rickettsia rickettsii Hino
KEGG pathway rrn04122
Organism: Rickettsia rickettsii Hino (Prokaryotes > Bacteria > Alphaproteobacteria > Rickettsia)
Genes are placed on KEGG's reference pathway by orthology. The organism may not use every step.
Class: Genetic Information Processing > Folding, sorting and degradation

Ubiquitin and ubiquitin-like proteins (Ubls) are signalling messengers that control many cellular functions, such as cell proliferation, apoptosis, and DNA repair. It is suggested that Ub-protein modification evolved from prokaryotic sulfurtransfer systems. Molybdenum cofactor (Moco) and thiamin are sulfur-containing cofactors whose biosynthesis includes a key sulfur transfer step that uses unique sulfur carrier proteins, MoaD and ThiS. Ubiquitin, MoaD, and ThiS are all structurally related proteins whose C-termini are activated through adenylation by homologous E1-like enzymes. s2T biosynthesis may share similar chemistry with Moco and thiamin synthesis. In Saccharomyces cerevisiae, Urm1 and Uba4 function as part of a ubl protein conjugation system, though they have sequence homology to bacterial sulfur-transfer enzymes and the ability to function in sulfur transfer.

Genes:
mnmA (RPJ_02295): tRNA-specific 2-thiouridylase MnmA [K00566; EC 2.8.1.13]
RPJ_04075: cysteine desulfurase [K04487; EC 2.8.1.7]
RPJ_04080: cysteine desulfhydrase [K04487; EC 2.8.1.7]
